TCA cycle V (2-oxoglutarate synthase) in an organism or community that the file does not name
Subsystem of agita_genomic (mishakula-group/Dechloromonas_agitata_GSM), a genome-scale metabolic model of an organism or community that the file does not name. It holds 25 reactions and 11 genes.

1. (S)-malate:NAD+ oxidoreductase, EC 1.1.1.37
   NAD-c0 + L-Malate-c0 ⇌ H+-c0 + NADH-c0 + Oxaloacetate-c0  (cytosol)
   Genes: NZ_KI912532_1_2234819_2233836

2. oxalosuccinate carboxy-lyase (2-oxoglutarate-forming), EC 1.1.1.42
   H+-c0 + Oxalosuccinate-c0 → CO2-c0 + 2-Oxoglutarate-c0  (cytosol)
   Genes: NZ_KI912532_1_3490346_3489117 or NZ_KI912532_1_3493968_3491752

3. 2-oxoglutarate synthase, EC 1.2.7.3, 1.2.7.9
   H+-c0 + CO2-c0 + Succinyl-CoA-c0 + 2 Reducedferredoxin-c0 ⇌ 2-Oxoglutarate-c0 + CoA-c0 + 2 Oxidizedferredoxin-c0  (cytosol)

4. Succinate:CoA ligase (ADP-forming), EC 6.2.1.5
   ATP-c0 + CoA-c0 + Succinate-c0 ⇌ Phosphate-c0 + ADP-c0 + Succinyl-CoA-c0  (cytosol)
   Genes: NZ_KI912532_1_1792599_1793756 and NZ_KI912532_1_1793771_1794661

5. Itaconate:CoA ligase (ADP-forming), EC 6.2.1.5
   H+-c0 + ATP-c0 + CoA-c0 + Itaconate-c0 ⇌ Phosphate-c0 + ADP-c0 + Itaconyl-CoA-c0  (cytosol)
   Genes: NZ_KI912532_1_1792599_1793756 and NZ_KI912532_1_1793771_1794661

6. Isocitrate:NADP+ oxidoreductase, EC 1.1.1.42
   NADP-c0 + Isocitrate-c0 ⇌ H+-c0 + NADPH-c0 + Oxalosuccinate-c0  (cytosol)
   Genes: NZ_KI912532_1_3490346_3489117 or NZ_KI912532_1_3493968_3491752

7. Isocitrate:NADP+ oxidoreductase, EC 1.1.1.42
   NADP-c0 + D-threo-Isocitric acid ⇌ H+-c0 + NADPH-c0 + Oxalosuccinate-c0  (cytosol)
   Genes: NZ_KI912532_1_3490346_3489117 or NZ_KI912532_1_3493968_3491752

8. Isocitrate:NADP+ oxidoreductase, EC 1.1.1.42
   NADP-c0 + D-erythro-Isocitric acid ⇌ H+-c0 + NADPH-c0 + Oxalosuccinate-c0  (cytosol)
   Genes: NZ_KI912532_1_3490346_3489117 or NZ_KI912532_1_3493968_3491752

9. acetyl-CoA:oxaloacetate C-acetyltransferase (thioester-hydrolysing), EC 2.3.3.3, 2.3.3.16, 2.3.3.1, 4.1.3.7
   H2O-c0 + Acetyl-CoA-c0 + Oxaloacetate-c0 → H+-c0 + CoA-c0 + Citrate-c0  (cytosol)
   Genes: NZ_KI912532_1_2239483_2240769

10. citrate hydroxymutase, EC 4.2.1.3, 4.2.1.4
   Citrate-c0 ⇌ Isocitrate-c0  (cytosol)
   Genes: NZ_KI912532_1_2220418_2223006

11. Isocitrate:NADP+ oxidoreductase (decarboxylating), EC 1.1.1.42
   NADP-c0 + Isocitrate-c0 → CO2-c0 + 2-Oxoglutarate-c0 + NADPH-c0  (cytosol)
   Genes: NZ_KI912532_1_3490346_3489117 or NZ_KI912532_1_3493968_3491752

12. isocitrate hydro-lyase (cis-aconitate-forming), EC 4.2.1.3, 4.2.1.4
   Isocitrate-c0 ⇌ H2O-c0 + cis-Aconitate-c0  (cytosol)
   Genes: NZ_KI912532_1_2220418_2223006

13. citrate hydro-lyase (cis-aconitate-forming), EC 4.2.1.3, 4.2.1.4
   Citrate-c0 ⇌ H2O-c0 + cis-Aconitate-c0  (cytosol)
   Genes: NZ_KI912532_1_2220418_2223006

14. isocitrate hydro-lyase (cis-aconitate-forming), EC 4.2.1.3, 4.2.1.4
   D-threo-Isocitric acid ⇌ H2O-c0 + cis-Aconitate-c0  (cytosol)
   Genes: NZ_KI912532_1_2220418_2223006

15. isocitrate hydro-lyase (cis-aconitate-forming), EC 4.2.1.3, 4.2.1.4
   D-erythro-Isocitric acid ⇌ H2O-c0 + cis-Aconitate-c0  (cytosol)
   Genes: NZ_KI912532_1_2220418_2223006

16. (S)-malate hydro-lyase (fumarate-forming), EC 4.2.1.2
   L-Malate-c0 ⇌ H2O-c0 + Fumarate-c0  (cytosol)

17. fumarate reductase, EC 1.3.5.1
   Fumarate-c0 + Menaquinol 8-c0 → Succinate-c0 + Menaquinone 8-c0  (cytosol)
   Genes: NZ_KI912532_1_2236645_2238426 or NZ_KI912532_1_2238457_2239143 or NZ_KI912532_1_3283462_3284115 or NZ_KI912532_1_3284198_3286096

18. fumarate reductase complex (i.e. FRD, involved in anaerobic respiration, repressed in aerobic respiration), EC 1.3.5.1
   Succinate-c0 + Ubiquinone-8-c0 → Fumarate-c0 + Ubiquinol-8-c0  (cytosol)
   Genes: NZ_KI912532_1_2236645_2238426 or NZ_KI912532_1_2238457_2239143 or NZ_KI912532_1_3283462_3284115 or NZ_KI912532_1_3284198_3286096

19. fumarate reductase, EC 1.3.5.1
   Fumarate-c0 + 2-Demethylmenaquinol 8-c0 → Succinate-c0 + 2-Demethylmenaquinone 8-c0  (cytosol)
   Genes: NZ_KI912532_1_2236645_2238426 or NZ_KI912532_1_2238457_2239143 or NZ_KI912532_1_3283462_3284115 or NZ_KI912532_1_3284198_3286096

20. succinate dehydrogenase (menaquinol 7:0 proton), EC 1.3.5.1
   Fumarate-c0 [cytosol] + mql7 [extracellular] ⇌ Succinate-c0 [cytosol] + Menaquinone 7-e0 [extracellular]
   Genes: NZ_KI912532_1_2236645_2238426 or NZ_KI912532_1_2238457_2239143 or NZ_KI912532_1_3283462_3284115 or NZ_KI912532_1_3284198_3286096

21. succinate dehydrogenase (methylmenaquinol 7: 0proton), EC 1.3.5.1
   Fumarate-c0 [cytosol] + methymenaquinol 7 [extracellular] → Succinate-c0 [cytosol] + methylmenaquinone 7 [extracellular]
   Genes: NZ_KI912532_1_2236645_2238426 or NZ_KI912532_1_2238457_2239143 or NZ_KI912532_1_3283462_3284115 or NZ_KI912532_1_3284198_3286096

22. citrate hydroxymutase, EC 4.2.1.3, 4.2.1.4
   Citrate-c0 ⇌ D-threo-Isocitric acid  (cytosol)
   Genes: NZ_KI912532_1_2220418_2223006

23. Isocitrate:NADP+ oxidoreductase (decarboxylating), EC 1.1.1.42
   NADP-c0 + D-threo-Isocitric acid → CO2-c0 + 2-Oxoglutarate-c0 + NADPH-c0  (cytosol)
   Genes: NZ_KI912532_1_3490346_3489117 or NZ_KI912532_1_3493968_3491752

24. citrate hydroxymutase, EC 4.2.1.3, 4.2.1.4
   Citrate-c0 ⇌ D-erythro-Isocitric acid  (cytosol)
   Genes: NZ_KI912532_1_2220418_2223006

25. Isocitrate:NADP+ oxidoreductase (decarboxylating), EC 1.1.1.42
   NADP-c0 + D-erythro-Isocitric acid → CO2-c0 + 2-Oxoglutarate-c0 + NADPH-c0  (cytosol)
   Genes: NZ_KI912532_1_3490346_3489117 or NZ_KI912532_1_3493968_3491752